Biotin metabolism in Anaerofustis stercorihominis DSM 17244
Subsystem of . (ModelSEED/MicrobiomeNotebooks), a genome-scale metabolic model of Anaerofustis stercorihominis DSM 17244. It holds 3 reactions and 2 genes.
The model file names no subsystems; reactions are grouped by the subsystem or pathway that their identifiers have in BiGG, VMH, KEGG or MetaCyc, so a group may be only a fragment of its pathway.

1. Biotin:CoA ligase (AMP-forming) (rxn00792_c0), EC 6.2.1.11, 6.3.4.10, 6.3.4.11
   ATP + BIOT → PPi + Biotinyl-5-AMP  (cytosol)
   Genes: HBFGKM_10290

2. Biotinyl-5'-AMP:apo-[carboxylase] ligase (AMP-forming) (rxn06864_c0), EC 6.3.4.10, 6.3.4.11, 6.3.4.15
   Biotinyl-5-AMP + Apo-[carboxylase] ⇌ AMP + H+ + Holo-[carboxylase]  (cytosol)
   Genes: HBFGKM_10290

3. 7,8-Diaminononanoate:carbon-dioxide cyclo-ligase (rxn02277_c0), EC 6.3.3.3
   ATP + CO2 + 7-8-Diaminononanoate → ADP + Phosphate + 3 H+ + Dethiobiotin  (cytosol)
   Genes: HBFGKM_02590